One subsystem of Generic genome-scale metabolic model of Homo sapiens (QuantitativeBiology/ai-hackathon-humangem), a genome-scale metabolic model of Homo sapiens: 48 reactions and 11 genes (part 2 of 2).

34. 1-acylglycerol-3P-LD-PS pool (liver tissue) formation
   0.0005 1-acylglycerol-3P-10,13,16,19-doco + 0.0005 1-acylglycerol-3P-10,13,16-docosa + 0.0005 1-acylglycerol-3P-10-heptade + 0.0005 1-acylglycerol-3P-11,14,17-eico + 0.0005 1-acylglycerol-3P-11,14-eicosa + 0.0005 1-acylglycerol-3P-11-docose + 0.0005 1-acylglycerol-3P-11-eico + 0.0005 1-acylglycerol-3P-12,15,18,21-tetra + 0.0005 1-acylglycerol-3P-13,16,19-doco + 0.0005 1-acylglycerol-3P-13,16-docosa + 0.0005 1-acylglycerol-3P-13-docose + 0.0005 1-acylglycerol-3P-13-eicose + 0.0005 1-acylglycerol-3P-13-octade + 0.0005 1-acylglycerol-3P-15-tetra + 0.0931 1-acylglycerol-3P-4,7,10,13,16,19-doco + 0.0055 1-acylglycerol-3P-4,7,10,13,16-docosa + 0.0286 1-acylglycerol-3P-5,8,11,14,17-eico + 0.0005 1-acylglycerol-3P-5,8,11-eico + 0.0005 1-acylglycerol-3P-5-tetrade + 0.0005 1-acylglycerol-3P-6,9,12,15,18,21-tetra + 0.0005 1-acylglycerol-3P-6,9,12,15,18-tetraco + 0.0025 1-acylglycerol-3P-6,9,12,15-octa + 0.0005 1-acylglycerol-3P-6,9-octa + 0.0329 1-acylglycerol-3P-7,10,13,16,19-docosa + 0.0043 1-acylglycerol-3P-7,10,13,16-docosa + 0.0058 1-acylglycerol-3P-7-hexade + 0.0005 1-acylglycerol-3P-7-octade + 0.0005 1-acylglycerol-3P-7-tetrade + 0.0174 1-acylglycerol-3P-8,11,14,17-eico + 0.0005 1-acylglycerol-3P-8,11-eico + 0.0005 1-acylglycerol-3P-9,12,15,18,21-tetra + 0.0005 1-acylglycerol-3P-9,12,15,18-tetraco + 0.0005 1-acylglycerol-3P-9-eicose + 0.0005 1-acylglycerol-3P-9-heptade + 0.0005 1-acylglycerol-3P-9-octade + 0.0005 1-acylglycerol-3P-9-tetrade + 0.2005 1-acylglycerol-3P-arach + 0.0131 1-acylglycerol-3P-cis-vac + 0.0089 1-acylglycerol-3P-dihomo-gamma + 0.0005 1-acylglycerol-3P-docosa + 0.0005 1-acylglycerol-3P-eico + 0.0011 1-acylglycerol-3P-gamma-lin + 0.0005 1-acylglycerol-3P-heneico + 0.0005 1-acylglycerol-3P-heptade + 0.0005 1-acylglycerol-3P-hexacosa + 0.0005 1-acylglycerol-3P-hexecose + 0.0005 1-acylglycerol-3P-laur + 0.0177 1-acylglycerol-3P-lin + 0.0035 1-acylglycerol-3P-linolen + 0.0055 1-acylglycerol-3P-myrist + 0.0005 1-acylglycerol-3P-nanode + 0.0323 1-acylglycerol-3P-ol + 0.0337 1-acylglycerol-3P-palm + 0.0005 1-acylglycerol-3P-palmn + 0.0005 1-acylglycerol-3P-pentade + 0.4731 1-acylglycerol-3P-stea + 0.0005 1-acylglycerol-3P-tetraco + 0.0005 1-acylglycerol-3P-trico + 0.0005 1-acylglycerol-3P-tridec → 1-acylglycerol-3P-LD-PS pool (liver tissue)  (cytosol)
   Evidence: PMID 16137926

35. 1-acylglycerol-3P-LD-PI pool (liver tissue) formation
   0.0005 1-acylglycerol-3P-10,13,16,19-doco + 0.0005 1-acylglycerol-3P-10,13,16-docosa + 0.0005 1-acylglycerol-3P-10-heptade + 0.0005 1-acylglycerol-3P-11,14,17-eico + 0.0005 1-acylglycerol-3P-11,14-eicosa + 0.0005 1-acylglycerol-3P-11-docose + 0.0005 1-acylglycerol-3P-11-eico + 0.0005 1-acylglycerol-3P-12,15,18,21-tetra + 0.0005 1-acylglycerol-3P-13,16,19-doco + 0.0005 1-acylglycerol-3P-13,16-docosa + 0.0005 1-acylglycerol-3P-13-docose + 0.0005 1-acylglycerol-3P-13-eicose + 0.0005 1-acylglycerol-3P-13-octade + 0.0005 1-acylglycerol-3P-15-tetra + 0.0269 1-acylglycerol-3P-4,7,10,13,16,19-doco + 0.0124 1-acylglycerol-3P-4,7,10,13,16-docosa + 0.0043 1-acylglycerol-3P-5,8,11,14,17-eico + 0.0005 1-acylglycerol-3P-5,8,11-eico + 0.0005 1-acylglycerol-3P-5-tetrade + 0.0005 1-acylglycerol-3P-6,9,12,15,18,21-tetra + 0.0005 1-acylglycerol-3P-6,9,12,15,18-tetraco + 0.0027 1-acylglycerol-3P-6,9,12,15-octa + 0.0005 1-acylglycerol-3P-6,9-octa + 0.0101 1-acylglycerol-3P-7,10,13,16,19-docosa + 0.0031 1-acylglycerol-3P-7,10,13,16-docosa + 0.0053 1-acylglycerol-3P-7-hexade + 0.0005 1-acylglycerol-3P-7-octade + 0.0005 1-acylglycerol-3P-7-tetrade + 0.0179 1-acylglycerol-3P-8,11,14,17-eico + 0.0005 1-acylglycerol-3P-8,11-eico + 0.0005 1-acylglycerol-3P-9,12,15,18,21-tetra + 0.0005 1-acylglycerol-3P-9,12,15,18-tetraco + 0.0005 1-acylglycerol-3P-9-eicose + 0.0005 1-acylglycerol-3P-9-heptade + 0.0005 1-acylglycerol-3P-9-octade + 0.0005 1-acylglycerol-3P-9-tetrade + 0.2118 1-acylglycerol-3P-arach + 0.0266 1-acylglycerol-3P-cis-vac + 0.0228 1-acylglycerol-3P-dihomo-gamma + 0.0005 1-acylglycerol-3P-docosa + 0.0005 1-acylglycerol-3P-eico + 0.0012 1-acylglycerol-3P-gamma-lin + 0.0005 1-acylglycerol-3P-heneico + 0.0005 1-acylglycerol-3P-heptade + 0.0005 1-acylglycerol-3P-hexacosa + 0.0005 1-acylglycerol-3P-hexecose + 0.0005 1-acylglycerol-3P-laur + 0.0678 1-acylglycerol-3P-lin + 0.0019 1-acylglycerol-3P-linolen + 0.0056 1-acylglycerol-3P-myrist + 0.0005 1-acylglycerol-3P-nanode + 0.136 1-acylglycerol-3P-ol + 0.0678 1-acylglycerol-3P-palm + 0.0005 1-acylglycerol-3P-palmn + 0.0005 1-acylglycerol-3P-pentade + 0.3553 1-acylglycerol-3P-stea + 0.0005 1-acylglycerol-3P-tetraco + 0.0005 1-acylglycerol-3P-trico + 0.0005 1-acylglycerol-3P-tridec → 1-acylglycerol-3P-LD-PI pool (liver tissue)  (cytosol)
   Evidence: PMID 16137927

36. 1-acylglycerol-3P-LD-SM pool (liver tissue) formation
   0.002 1-acylglycerol-3P-10,13,16,19-doco + 0.002 1-acylglycerol-3P-10,13,16-docosa + 0.002 1-acylglycerol-3P-10-heptade + 0.002 1-acylglycerol-3P-11,14,17-eico + 0.002 1-acylglycerol-3P-11,14-eicosa + 0.002 1-acylglycerol-3P-11-docose + 0.002 1-acylglycerol-3P-11-eico + 0.002 1-acylglycerol-3P-12,15,18,21-tetra + 0.002 1-acylglycerol-3P-13,16,19-doco + 0.002 1-acylglycerol-3P-13,16-docosa + 0.002 1-acylglycerol-3P-13-docose + 0.002 1-acylglycerol-3P-13-eicose + 0.002 1-acylglycerol-3P-13-octade + 0.002 1-acylglycerol-3P-15-tetra + 0.003 1-acylglycerol-3P-4,7,10,13,16,19-doco + 0.002 1-acylglycerol-3P-4,7,10,13,16-docosa + 0.0068 1-acylglycerol-3P-5,8,11,14,17-eico + 0.002 1-acylglycerol-3P-5,8,11-eico + 0.002 1-acylglycerol-3P-5-tetrade + 0.002 1-acylglycerol-3P-6,9,12,15,18,21-tetra + 0.002 1-acylglycerol-3P-6,9,12,15,18-tetraco + 0.002 1-acylglycerol-3P-6,9,12,15-octa + 0.002 1-acylglycerol-3P-6,9-octa + 0.002 1-acylglycerol-3P-7,10,13,16,19-docosa + 0.002 1-acylglycerol-3P-7,10,13,16-docosa + 0.0358 1-acylglycerol-3P-7-hexade + 0.002 1-acylglycerol-3P-7-octade + 0.002 1-acylglycerol-3P-7-tetrade + 0.002 1-acylglycerol-3P-8,11,14,17-eico + 0.002 1-acylglycerol-3P-8,11-eico + 0.002 1-acylglycerol-3P-9,12,15,18,21-tetra + 0.002 1-acylglycerol-3P-9,12,15,18-tetraco + 0.002 1-acylglycerol-3P-9-eicose + 0.002 1-acylglycerol-3P-9-heptade + 0.002 1-acylglycerol-3P-9-octade + 0.002 1-acylglycerol-3P-9-tetrade + 0.0136 1-acylglycerol-3P-arach + 0.0453 1-acylglycerol-3P-cis-vac + 0.002 1-acylglycerol-3P-dihomo-gamma + 0.002 1-acylglycerol-3P-docosa + 0.002 1-acylglycerol-3P-eico + 0.002 1-acylglycerol-3P-gamma-lin + 0.002 1-acylglycerol-3P-heneico + 0.002 1-acylglycerol-3P-heptade + 0.002 1-acylglycerol-3P-hexacosa + 0.002 1-acylglycerol-3P-hexecose + 0.002 1-acylglycerol-3P-laur + 0.025 1-acylglycerol-3P-lin + 0.0075 1-acylglycerol-3P-linolen + 0.011 1-acylglycerol-3P-myrist + 0.002 1-acylglycerol-3P-nanode + 0.061 1-acylglycerol-3P-ol + 0.557 1-acylglycerol-3P-palm + 0.002 1-acylglycerol-3P-palmn + 0.002 1-acylglycerol-3P-pentade + 0.138 1-acylglycerol-3P-stea + 0.002 1-acylglycerol-3P-tetraco + 0.002 1-acylglycerol-3P-trico + 0.002 1-acylglycerol-3P-tridec → 1-acylglycerol-3P-LD-SM pool (liver tissue)  (cytosol)
   Evidence: PMID 16137928

37. 1-acylglycerol-3P-bile-PC pool formation
   0.0001 1-acylglycerol-3P-10,13,16,19-doco + 0.0001 1-acylglycerol-3P-10,13,16-docosa + 0.0001 1-acylglycerol-3P-10-heptade + 0.0001 1-acylglycerol-3P-11,14,17-eico + 0.0001 1-acylglycerol-3P-11,14-eicosa + 0.0001 1-acylglycerol-3P-11-docose + 0.0001 1-acylglycerol-3P-11-eico + 0.0001 1-acylglycerol-3P-12,15,18,21-tetra + 0.0001 1-acylglycerol-3P-13,16,19-doco + 0.0001 1-acylglycerol-3P-13,16-docosa + 0.0001 1-acylglycerol-3P-13-docose + 0.0001 1-acylglycerol-3P-13-eicose + 0.0001 1-acylglycerol-3P-13-octade + 0.0001 1-acylglycerol-3P-15-tetra + 0.0081 1-acylglycerol-3P-4,7,10,13,16,19-doco + 0.0016 1-acylglycerol-3P-4,7,10,13,16-docosa + 0.0003 1-acylglycerol-3P-5,8,11,14,17-eico + 0.0001 1-acylglycerol-3P-5,8,11-eico + 0.0001 1-acylglycerol-3P-5-tetrade + 0.0001 1-acylglycerol-3P-6,9,12,15,18,21-tetra + 0.0001 1-acylglycerol-3P-6,9,12,15,18-tetraco + 0.0025 1-acylglycerol-3P-6,9,12,15-octa + 0.0001 1-acylglycerol-3P-6,9-octa + 0.0018 1-acylglycerol-3P-7,10,13,16,19-docosa + 0.0032 1-acylglycerol-3P-7,10,13,16-docosa + 0.0229 1-acylglycerol-3P-7-hexade + 0.0001 1-acylglycerol-3P-7-octade + 0.0001 1-acylglycerol-3P-7-tetrade + 0.0001 1-acylglycerol-3P-8,11,14,17-eico + 0.0001 1-acylglycerol-3P-8,11-eico + 0.0001 1-acylglycerol-3P-9,12,15,18,21-tetra + 0.0001 1-acylglycerol-3P-9,12,15,18-tetraco + 0.0001 1-acylglycerol-3P-9-eicose + 0.0001 1-acylglycerol-3P-9-heptade + 0.0001 1-acylglycerol-3P-9-octade + 0.0001 1-acylglycerol-3P-9-tetrade + 0.0521 1-acylglycerol-3P-arach + 0.0217 1-acylglycerol-3P-cis-vac + 0.0023 1-acylglycerol-3P-dihomo-gamma + 0.0001 1-acylglycerol-3P-docosa + 0.0001 1-acylglycerol-3P-eico + 0.003 1-acylglycerol-3P-gamma-lin + 0.0001 1-acylglycerol-3P-heneico + 0.0001 1-acylglycerol-3P-heptade + 0.0001 1-acylglycerol-3P-hexacosa + 0.0001 1-acylglycerol-3P-hexecose + 0.0001 1-acylglycerol-3P-laur + 0.281 1-acylglycerol-3P-lin + 0.0119 1-acylglycerol-3P-linolen + 0.0024 1-acylglycerol-3P-myrist + 0.0001 1-acylglycerol-3P-nanode + 0.4226 1-acylglycerol-3P-ol + 0.12 1-acylglycerol-3P-palm + 0.0001 1-acylglycerol-3P-palmn + 0.0001 1-acylglycerol-3P-pentade + 0.0384 1-acylglycerol-3P-stea + 0.0001 1-acylglycerol-3P-tetraco + 0.0001 1-acylglycerol-3P-trico + 0.0001 1-acylglycerol-3P-tridec → 1-acylglycerol-3P-bile-PC pool  (cytosol)
   Evidence: PMID 3111757

38. acyl-CoA pool formation and breakdown
   acyl-CoA pool ⇌ 0.0004 (10Z)-heptadecenoyl-CoA + 0.0004 (11Z)-docosenoyl-CoA + 0.0004 (11Z)-eicosenoyl-CoA + 0.0004 (11Z,14Z)-eicosadienoyl-CoA + 0.0004 (11Z,14Z,17Z)-eicosatrienoyl-CoA + 0.0004 (13Z)-docosenoyl-CoA + 0.0004 (13Z)-eicosenoyl-CoA + 0.0004 (13Z)-octadecenoyl-CoA + 0.0004 (13Z,16Z)-docosadienoyl-CoA + 0.0004 (15Z)-tetracosenoyl-CoA + 0.0038 (4Z,7Z,10Z,13Z,16Z)-docosapentaenoyl-CoA + 0.0278 (4Z,7Z,10Z,13Z,16Z,19Z)-docosahexaenoyl-CoA + 0.0004 (5Z,8Z,11Z)-eicosatrienoyl-CoA + 0.0116 (5Z,8Z,11Z,14Z,17Z)-eicosapentaenoyl-CoA + 0.0004 (6Z,9Z)-octadecadienoyl-CoA + 0.0025 (6Z,9Z,12Z,15Z)-octadecatetraenoyl-CoA + 0.0004 (6Z,9Z,12Z,15Z,18Z)-tetracosapentaenoyl-CoA + 0.0004 (6Z,9Z,12Z,15Z,18Z,21Z)-tetracosahexaenoyl-CoA + 0.0004 (7Z)-octadecenoyl-CoA + 0.0004 (7Z)-tetradecenoyl-CoA + 0.0014 (7Z,10Z,13Z,16Z)-docosatetraenoyl-CoA + 0.0059 (7Z,10Z,13Z,16Z,19Z)-docosapentaenoyl-CoA + 0.0004 (8Z,11Z)-eicosadienoyl-CoA + 0.0115 (8Z,11Z,14Z,17Z)-eicosatetraenoyl-CoA + 0.0004 (9E)-octadecenoyl-CoA + 0.0004 (9E)-tetradecenoyl-CoA + 0.0004 (9Z,12Z,15Z,18Z)-tetracosatetraenoyl-CoA + 0.0004 (9Z,12Z,15Z,18Z,21Z)-tetracosapentaenoyl-CoA + 0.0004 10,13,16,19-docosatetraenoyl-CoA + 0.0004 10,13,16-docosatrienoyl-CoA + 0.0004 12,15,18,21-tetracosatetraenoyl-CoA + 0.0004 13,16,19-docosatrienoyl-CoA + 0.0004 5-tetradecenoyl-CoA + 0.0004 7-hexadecenoyl-CoA + 0.0004 9-eicosenoyl-CoA + 0.0004 9-heptadecenoyl-CoA + 0.1083 arachidonoyl-CoA + 0.025 cis-vaccenoyl-CoA + 0.0215 dihomo-gamma-linolenoyl-CoA + 0.0004 docosanoyl-CoA + 0.0004 eicosanoyl-CoA + 0.0029 gamma-linolenoyl-CoA + 0.0004 heneicosanoyl-CoA + 0.0004 heptadecanoyl-CoA + 0.0004 hexacosanoyl-CoA + 0.0004 hexacosenoyl-CoA + 0.0004 lauroyl-CoA + 0.0084 linolenoyl-CoA + 0.1915 linoleoyl-CoA + 0.0133 myristoyl-CoA + 0.0004 nonadecanoyl-CoA + 0.1545 oleoyl-CoA + 0.0219 palmitoleoyl-CoA + 0.222 palmitoyl-CoA + 0.0004 pentadecanoyl-CoA + 0.1498 stearoyl-CoA + 0.0004 tetracosanoyl-CoA + 0.0004 tricosanoyl-CoA + 0.0004 tridecanoyl-CoA  (cytosol)

39. acyl-CoA-CL pool (liver tissue) formation
   0.0001 (10Z)-heptadecenoyl-CoA + 0.0001 (11Z)-docosenoyl-CoA + 0.0001 (11Z)-eicosenoyl-CoA + 0.0001 (11Z,14Z)-eicosadienoyl-CoA + 0.0001 (11Z,14Z,17Z)-eicosatrienoyl-CoA + 0.0001 (13Z)-docosenoyl-CoA + 0.0001 (13Z)-eicosenoyl-CoA + 0.0001 (13Z)-octadecenoyl-CoA + 0.0001 (13Z,16Z)-docosadienoyl-CoA + 0.0001 (15Z)-tetracosenoyl-CoA + 0.0008 (4Z,7Z,10Z,13Z,16Z)-docosapentaenoyl-CoA + 0.0268 (4Z,7Z,10Z,13Z,16Z,19Z)-docosahexaenoyl-CoA + 0.0001 (5Z,8Z,11Z)-eicosatrienoyl-CoA + 0.0068 (5Z,8Z,11Z,14Z,17Z)-eicosapentaenoyl-CoA + 0.0001 (6Z,9Z)-octadecadienoyl-CoA + 0.0024 (6Z,9Z,12Z,15Z)-octadecatetraenoyl-CoA + 0.0001 (6Z,9Z,12Z,15Z,18Z)-tetracosapentaenoyl-CoA + 0.0001 (6Z,9Z,12Z,15Z,18Z,21Z)-tetracosahexaenoyl-CoA + 0.0001 (7Z)-octadecenoyl-CoA + 0.0001 (7Z)-tetradecenoyl-CoA + 0.0008 (7Z,10Z,13Z,16Z)-docosatetraenoyl-CoA + 0.0053 (7Z,10Z,13Z,16Z,19Z)-docosapentaenoyl-CoA + 0.0001 (8Z,11Z)-eicosadienoyl-CoA + 0.0001 (8Z,11Z,14Z,17Z)-eicosatetraenoyl-CoA + 0.0001 (9E)-octadecenoyl-CoA + 0.0001 (9E)-tetradecenoyl-CoA + 0.0001 (9Z,12Z,15Z,18Z)-tetracosatetraenoyl-CoA + 0.0001 (9Z,12Z,15Z,18Z,21Z)-tetracosapentaenoyl-CoA + 0.0001 10,13,16,19-docosatetraenoyl-CoA + 0.0001 10,13,16-docosatrienoyl-CoA + 0.0001 12,15,18,21-tetracosatetraenoyl-CoA + 0.0001 13,16,19-docosatrienoyl-CoA + 0.0001 5-tetradecenoyl-CoA + 0.0288 7-hexadecenoyl-CoA + 0.0001 9-eicosenoyl-CoA + 0.0001 9-heptadecenoyl-CoA + 0.0544 arachidonoyl-CoA + 0.0241 cis-vaccenoyl-CoA + 0.0091 dihomo-gamma-linolenoyl-CoA + 0.0001 docosanoyl-CoA + 0.0001 eicosanoyl-CoA + 0.0048 gamma-linolenoyl-CoA + 0.0001 heneicosanoyl-CoA + 0.0001 heptadecanoyl-CoA + 0.0001 hexacosanoyl-CoA + 0.0001 hexacosenoyl-CoA + 0.0001 lauroyl-CoA + 0.0031 linolenoyl-CoA + 0.16 linoleoyl-CoA + 0.0174 myristoyl-CoA + 0.0001 nonadecanoyl-CoA + 0.2632 oleoyl-CoA + 0.0001 palmitoleoyl-CoA + 0.27 palmitoyl-CoA + 0.0001 pentadecanoyl-CoA + 0.118 stearoyl-CoA + 0.0001 tetracosanoyl-CoA + 0.0001 tricosanoyl-CoA + 0.0001 tridecanoyl-CoA → acyl-CoA-CL pool (liver tissue)  (cytosol)
   Evidence: PMID 1550861

40. acyl-CoA-LD-TG2 pool (liver tissue) formation
   0.0001 (10Z)-heptadecenoyl-CoA + 0.0001 (11Z)-docosenoyl-CoA + 0.0001 (11Z)-eicosenoyl-CoA + 0.0001 (11Z,14Z)-eicosadienoyl-CoA + 0.0001 (11Z,14Z,17Z)-eicosatrienoyl-CoA + 0.0001 (13Z)-docosenoyl-CoA + 0.0001 (13Z)-eicosenoyl-CoA + 0.0001 (13Z)-octadecenoyl-CoA + 0.0001 (13Z,16Z)-docosadienoyl-CoA + 0.0001 (15Z)-tetracosenoyl-CoA + 0.0016 (4Z,7Z,10Z,13Z,16Z)-docosapentaenoyl-CoA + 0.0081 (4Z,7Z,10Z,13Z,16Z,19Z)-docosahexaenoyl-CoA + 0.0001 (5Z,8Z,11Z)-eicosatrienoyl-CoA + 0.0003 (5Z,8Z,11Z,14Z,17Z)-eicosapentaenoyl-CoA + 0.0001 (6Z,9Z)-octadecadienoyl-CoA + 0.0025 (6Z,9Z,12Z,15Z)-octadecatetraenoyl-CoA + 0.0001 (6Z,9Z,12Z,15Z,18Z)-tetracosapentaenoyl-CoA + 0.0001 (6Z,9Z,12Z,15Z,18Z,21Z)-tetracosahexaenoyl-CoA + 0.0001 (7Z)-octadecenoyl-CoA + 0.0001 (7Z)-tetradecenoyl-CoA + 0.0032 (7Z,10Z,13Z,16Z)-docosatetraenoyl-CoA + 0.0018 (7Z,10Z,13Z,16Z,19Z)-docosapentaenoyl-CoA + 0.0001 (8Z,11Z)-eicosadienoyl-CoA + 0.0001 (8Z,11Z,14Z,17Z)-eicosatetraenoyl-CoA + 0.0001 (9E)-octadecenoyl-CoA + 0.0001 (9E)-tetradecenoyl-CoA + 0.0001 (9Z,12Z,15Z,18Z)-tetracosatetraenoyl-CoA + 0.0001 (9Z,12Z,15Z,18Z,21Z)-tetracosapentaenoyl-CoA + 0.0001 10,13,16,19-docosatetraenoyl-CoA + 0.0001 10,13,16-docosatrienoyl-CoA + 0.0001 12,15,18,21-tetracosatetraenoyl-CoA + 0.0001 13,16,19-docosatrienoyl-CoA + 0.0001 5-tetradecenoyl-CoA + 0.0229 7-hexadecenoyl-CoA + 0.0001 9-eicosenoyl-CoA + 0.0001 9-heptadecenoyl-CoA + 0.0521 arachidonoyl-CoA + 0.0217 cis-vaccenoyl-CoA + 0.0023 dihomo-gamma-linolenoyl-CoA + 0.0001 docosanoyl-CoA + 0.0001 eicosanoyl-CoA + 0.003 gamma-linolenoyl-CoA + 0.0001 heneicosanoyl-CoA + 0.0001 heptadecanoyl-CoA + 0.0001 hexacosanoyl-CoA + 0.0001 hexacosenoyl-CoA + 0.0001 lauroyl-CoA + 0.0119 linolenoyl-CoA + 0.281 linoleoyl-CoA + 0.0024 myristoyl-CoA + 0.0001 nonadecanoyl-CoA + 0.4226 oleoyl-CoA + 0.0001 palmitoleoyl-CoA + 0.12 palmitoyl-CoA + 0.0001 pentadecanoyl-CoA + 0.0384 stearoyl-CoA + 0.0001 tetracosanoyl-CoA + 0.0001 tricosanoyl-CoA + 0.0001 tridecanoyl-CoA → acyl-CoA-LD-TG2 pool (liver tissue)  (cytosol)
   Evidence: PMID 16137923

41. acyl-CoA-LD-TG3 pool (liver tissue) formation
   0.0001 (10Z)-heptadecenoyl-CoA + 0.0001 (11Z)-docosenoyl-CoA + 0.0001 (11Z)-eicosenoyl-CoA + 0.0001 (11Z,14Z)-eicosadienoyl-CoA + 0.0001 (11Z,14Z,17Z)-eicosatrienoyl-CoA + 0.0001 (13Z)-docosenoyl-CoA + 0.0001 (13Z)-eicosenoyl-CoA + 0.0001 (13Z)-octadecenoyl-CoA + 0.0001 (13Z,16Z)-docosadienoyl-CoA + 0.0001 (15Z)-tetracosenoyl-CoA + 0.0011 (4Z,7Z,10Z,13Z,16Z)-docosapentaenoyl-CoA + 0.0221 (4Z,7Z,10Z,13Z,16Z,19Z)-docosahexaenoyl-CoA + 0.0001 (5Z,8Z,11Z)-eicosatrienoyl-CoA + 0.0035 (5Z,8Z,11Z,14Z,17Z)-eicosapentaenoyl-CoA + 0.0001 (6Z,9Z)-octadecadienoyl-CoA + 0.0026 (6Z,9Z,12Z,15Z)-octadecatetraenoyl-CoA + 0.0001 (6Z,9Z,12Z,15Z,18Z)-tetracosapentaenoyl-CoA + 0.0001 (6Z,9Z,12Z,15Z,18Z,21Z)-tetracosahexaenoyl-CoA + 0.0001 (7Z)-octadecenoyl-CoA + 0.0001 (7Z)-tetradecenoyl-CoA + 0.0022 (7Z,10Z,13Z,16Z)-docosatetraenoyl-CoA + 0.0038 (7Z,10Z,13Z,16Z,19Z)-docosapentaenoyl-CoA + 0.0001 (8Z,11Z)-eicosadienoyl-CoA + 0.0001 (8Z,11Z,14Z,17Z)-eicosatetraenoyl-CoA + 0.0001 (9E)-octadecenoyl-CoA + 0.0001 (9E)-tetradecenoyl-CoA + 0.0001 (9Z,12Z,15Z,18Z)-tetracosatetraenoyl-CoA + 0.0001 (9Z,12Z,15Z,18Z,21Z)-tetracosapentaenoyl-CoA + 0.0001 10,13,16,19-docosatetraenoyl-CoA + 0.0001 10,13,16-docosatrienoyl-CoA + 0.0001 12,15,18,21-tetracosatetraenoyl-CoA + 0.0001 13,16,19-docosatrienoyl-CoA + 0.0001 5-tetradecenoyl-CoA + 0.014 7-hexadecenoyl-CoA + 0.0001 9-eicosenoyl-CoA + 0.0001 9-heptadecenoyl-CoA + 0.0264 arachidonoyl-CoA + 0.0194 cis-vaccenoyl-CoA + 0.0141 dihomo-gamma-linolenoyl-CoA + 0.0001 docosanoyl-CoA + 0.0001 eicosanoyl-CoA + 0.0081 gamma-linolenoyl-CoA + 0.0001 heneicosanoyl-CoA + 0.0001 heptadecanoyl-CoA + 0.0001 hexacosanoyl-CoA + 0.0001 hexacosenoyl-CoA + 0.0001 lauroyl-CoA + 0.0023 linolenoyl-CoA + 0.278 linoleoyl-CoA + 0.003 myristoyl-CoA + 0.0001 nonadecanoyl-CoA + 0.4519 oleoyl-CoA + 0.0001 palmitoleoyl-CoA + 0.0849 palmitoyl-CoA + 0.0001 pentadecanoyl-CoA + 0.0584 stearoyl-CoA + 0.0001 tetracosanoyl-CoA + 0.0001 tricosanoyl-CoA + 0.0001 tridecanoyl-CoA → acyl-CoA-LD-TG3 pool (liver tissue)  (cytosol)
   Evidence: PMID 16137924

42. acyl-CoA-LD-PC pool (liver tissue) formation
   0.0005 (10Z)-heptadecenoyl-CoA + 0.0005 (11Z)-docosenoyl-CoA + 0.0005 (11Z)-eicosenoyl-CoA + 0.0005 (11Z,14Z)-eicosadienoyl-CoA + 0.0005 (11Z,14Z,17Z)-eicosatrienoyl-CoA + 0.0005 (13Z)-docosenoyl-CoA + 0.0005 (13Z)-eicosenoyl-CoA + 0.0005 (13Z)-octadecenoyl-CoA + 0.0005 (13Z,16Z)-docosadienoyl-CoA + 0.0005 (15Z)-tetracosenoyl-CoA + 0.0039 (4Z,7Z,10Z,13Z,16Z)-docosapentaenoyl-CoA + 0.0252 (4Z,7Z,10Z,13Z,16Z,19Z)-docosahexaenoyl-CoA + 0.0005 (5Z,8Z,11Z)-eicosatrienoyl-CoA + 0.0109 (5Z,8Z,11Z,14Z,17Z)-eicosapentaenoyl-CoA + 0.0005 (6Z,9Z)-octadecadienoyl-CoA + 0.0026 (6Z,9Z,12Z,15Z)-octadecatetraenoyl-CoA + 0.0005 (6Z,9Z,12Z,15Z,18Z)-tetracosapentaenoyl-CoA + 0.0005 (6Z,9Z,12Z,15Z,18Z,21Z)-tetracosahexaenoyl-CoA + 0.0005 (7Z)-octadecenoyl-CoA + 0.0005 (7Z)-tetradecenoyl-CoA + 0.0011 (7Z,10Z,13Z,16Z)-docosatetraenoyl-CoA + 0.0056 (7Z,10Z,13Z,16Z,19Z)-docosapentaenoyl-CoA + 0.0005 (8Z,11Z)-eicosadienoyl-CoA + 0.0178 (8Z,11Z,14Z,17Z)-eicosatetraenoyl-CoA + 0.0005 (9E)-octadecenoyl-CoA + 0.0005 (9E)-tetradecenoyl-CoA + 0.0005 (9Z,12Z,15Z,18Z)-tetracosatetraenoyl-CoA + 0.0005 (9Z,12Z,15Z,18Z,21Z)-tetracosapentaenoyl-CoA + 0.0005 10,13,16,19-docosatetraenoyl-CoA + 0.0005 10,13,16-docosatrienoyl-CoA + 0.0005 12,15,18,21-tetracosatetraenoyl-CoA + 0.0005 13,16,19-docosatrienoyl-CoA + 0.0005 5-tetradecenoyl-CoA + 0.0105 7-hexadecenoyl-CoA + 0.0005 9-eicosenoyl-CoA + 0.0005 9-heptadecenoyl-CoA + 0.0709 arachidonoyl-CoA + 0.0271 cis-vaccenoyl-CoA + 0.0228 dihomo-gamma-linolenoyl-CoA + 0.0005 docosanoyl-CoA + 0.0005 eicosanoyl-CoA + 0.0036 gamma-linolenoyl-CoA + 0.0005 heneicosanoyl-CoA + 0.0005 heptadecanoyl-CoA + 0.0005 hexacosanoyl-CoA + 0.0005 hexacosenoyl-CoA + 0.0005 lauroyl-CoA + 0.0047 linolenoyl-CoA + 0.2479 linoleoyl-CoA + 0.0054 myristoyl-CoA + 0.0005 nonadecanoyl-CoA + 0.1143 oleoyl-CoA + 0.0005 palmitoleoyl-CoA + 0.2781 palmitoyl-CoA + 0.0005 pentadecanoyl-CoA + 0.1271 stearoyl-CoA + 0.0005 tetracosanoyl-CoA + 0.0005 tricosanoyl-CoA + 0.0005 tridecanoyl-CoA → acyl-CoA-LD-PC pool (liver tissue)  (cytosol)
   Evidence: PMID 16137925

43. acyl-CoA-LD-PE pool (liver tissue) formation
   0.0005 (10Z)-heptadecenoyl-CoA + 0.0005 (11Z)-docosenoyl-CoA + 0.0005 (11Z)-eicosenoyl-CoA + 0.0005 (11Z,14Z)-eicosadienoyl-CoA + 0.0005 (11Z,14Z,17Z)-eicosatrienoyl-CoA + 0.0005 (13Z)-docosenoyl-CoA + 0.0005 (13Z)-eicosenoyl-CoA + 0.0005 (13Z)-octadecenoyl-CoA + 0.0005 (13Z,16Z)-docosadienoyl-CoA + 0.0005 (15Z)-tetracosenoyl-CoA + 0.0052 (4Z,7Z,10Z,13Z,16Z)-docosapentaenoyl-CoA + 0.0459 (4Z,7Z,10Z,13Z,16Z,19Z)-docosahexaenoyl-CoA + 0.0005 (5Z,8Z,11Z)-eicosatrienoyl-CoA + 0.0221 (5Z,8Z,11Z,14Z,17Z)-eicosapentaenoyl-CoA + 0.0005 (6Z,9Z)-octadecadienoyl-CoA + 0.0025 (6Z,9Z,12Z,15Z)-octadecatetraenoyl-CoA + 0.0005 (6Z,9Z,12Z,15Z,18Z)-tetracosapentaenoyl-CoA + 0.0005 (6Z,9Z,12Z,15Z,18Z,21Z)-tetracosahexaenoyl-CoA + 0.0005 (7Z)-octadecenoyl-CoA + 0.0005 (7Z)-tetradecenoyl-CoA + 0.0007 (7Z,10Z,13Z,16Z)-docosatetraenoyl-CoA + 0.0067 (7Z,10Z,13Z,16Z,19Z)-docosapentaenoyl-CoA + 0.0005 (8Z,11Z)-eicosadienoyl-CoA + 0.0163 (8Z,11Z,14Z,17Z)-eicosatetraenoyl-CoA + 0.0005 (9E)-octadecenoyl-CoA + 0.0005 (9E)-tetradecenoyl-CoA + 0.0005 (9Z,12Z,15Z,18Z)-tetracosatetraenoyl-CoA + 0.0005 (9Z,12Z,15Z,18Z,21Z)-tetracosapentaenoyl-CoA + 0.0005 10,13,16,19-docosatetraenoyl-CoA + 0.0005 10,13,16-docosatrienoyl-CoA + 0.0005 12,15,18,21-tetracosatetraenoyl-CoA + 0.0005 13,16,19-docosatrienoyl-CoA + 0.0005 5-tetradecenoyl-CoA + 0.0327 7-hexadecenoyl-CoA + 0.0005 9-eicosenoyl-CoA + 0.0005 9-heptadecenoyl-CoA + 0.2125 arachidonoyl-CoA + 0.0285 cis-vaccenoyl-CoA + 0.0411 dihomo-gamma-linolenoyl-CoA + 0.0005 docosanoyl-CoA + 0.0005 eicosanoyl-CoA + 0.0011 gamma-linolenoyl-CoA + 0.0005 heneicosanoyl-CoA + 0.0005 heptadecanoyl-CoA + 0.0005 hexacosanoyl-CoA + 0.0005 hexacosenoyl-CoA + 0.0005 lauroyl-CoA + 0.0166 linolenoyl-CoA + 0.1312 linoleoyl-CoA + 0.0319 myristoyl-CoA + 0.0005 nonadecanoyl-CoA + 0.0619 oleoyl-CoA + 0.0005 palmitoleoyl-CoA + 0.1243 palmitoyl-CoA + 0.0005 pentadecanoyl-CoA + 0.1983 stearoyl-CoA + 0.0005 tetracosanoyl-CoA + 0.0005 tricosanoyl-CoA + 0.0005 tridecanoyl-CoA → acyl-CoA-LD-PE pool (liver tissue)  (cytosol)
   Evidence: PMID 16137926

44. acyl-CoA-LD-PS pool (liver tissue) formation
   0.0005 (10Z)-heptadecenoyl-CoA + 0.0005 (11Z)-docosenoyl-CoA + 0.0005 (11Z)-eicosenoyl-CoA + 0.0005 (11Z,14Z)-eicosadienoyl-CoA + 0.0005 (11Z,14Z,17Z)-eicosatrienoyl-CoA + 0.0005 (13Z)-docosenoyl-CoA + 0.0005 (13Z)-eicosenoyl-CoA + 0.0005 (13Z)-octadecenoyl-CoA + 0.0005 (13Z,16Z)-docosadienoyl-CoA + 0.0005 (15Z)-tetracosenoyl-CoA + 0.0055 (4Z,7Z,10Z,13Z,16Z)-docosapentaenoyl-CoA + 0.0931 (4Z,7Z,10Z,13Z,16Z,19Z)-docosahexaenoyl-CoA + 0.0005 (5Z,8Z,11Z)-eicosatrienoyl-CoA + 0.0286 (5Z,8Z,11Z,14Z,17Z)-eicosapentaenoyl-CoA + 0.0005 (6Z,9Z)-octadecadienoyl-CoA + 0.0025 (6Z,9Z,12Z,15Z)-octadecatetraenoyl-CoA + 0.0005 (6Z,9Z,12Z,15Z,18Z)-tetracosapentaenoyl-CoA + 0.0005 (6Z,9Z,12Z,15Z,18Z,21Z)-tetracosahexaenoyl-CoA + 0.0005 (7Z)-octadecenoyl-CoA + 0.0005 (7Z)-tetradecenoyl-CoA + 0.0043 (7Z,10Z,13Z,16Z)-docosatetraenoyl-CoA + 0.0329 (7Z,10Z,13Z,16Z,19Z)-docosapentaenoyl-CoA + 0.0005 (8Z,11Z)-eicosadienoyl-CoA + 0.0174 (8Z,11Z,14Z,17Z)-eicosatetraenoyl-CoA + 0.0005 (9E)-octadecenoyl-CoA + 0.0005 (9E)-tetradecenoyl-CoA + 0.0005 (9Z,12Z,15Z,18Z)-tetracosatetraenoyl-CoA + 0.0005 (9Z,12Z,15Z,18Z,21Z)-tetracosapentaenoyl-CoA + 0.0005 10,13,16,19-docosatetraenoyl-CoA + 0.0005 10,13,16-docosatrienoyl-CoA + 0.0005 12,15,18,21-tetracosatetraenoyl-CoA + 0.0005 13,16,19-docosatrienoyl-CoA + 0.0005 5-tetradecenoyl-CoA + 0.0058 7-hexadecenoyl-CoA + 0.0005 9-eicosenoyl-CoA + 0.0005 9-heptadecenoyl-CoA + 0.2005 arachidonoyl-CoA + 0.0131 cis-vaccenoyl-CoA + 0.0089 dihomo-gamma-linolenoyl-CoA + 0.0005 docosanoyl-CoA + 0.0005 eicosanoyl-CoA + 0.0011 gamma-linolenoyl-CoA + 0.0005 heneicosanoyl-CoA + 0.0005 heptadecanoyl-CoA + 0.0005 hexacosanoyl-CoA + 0.0005 hexacosenoyl-CoA + 0.0005 lauroyl-CoA + 0.0035 linolenoyl-CoA + 0.0177 linoleoyl-CoA + 0.0055 myristoyl-CoA + 0.0005 nonadecanoyl-CoA + 0.0323 oleoyl-CoA + 0.0005 palmitoleoyl-CoA + 0.0337 palmitoyl-CoA + 0.0005 pentadecanoyl-CoA + 0.4731 stearoyl-CoA + 0.0005 tetracosanoyl-CoA + 0.0005 tricosanoyl-CoA + 0.0005 tridecanoyl-CoA → acyl-CoA-LD-PS pool (liver tissue)  (cytosol)
   Evidence: PMID 16137927

45. acyl-CoA-LD-PI pool (liver tissue) formation
   0.0005 (10Z)-heptadecenoyl-CoA + 0.0005 (11Z)-docosenoyl-CoA + 0.0005 (11Z)-eicosenoyl-CoA + 0.0005 (11Z,14Z)-eicosadienoyl-CoA + 0.0005 (11Z,14Z,17Z)-eicosatrienoyl-CoA + 0.0005 (13Z)-docosenoyl-CoA + 0.0005 (13Z)-eicosenoyl-CoA + 0.0005 (13Z)-octadecenoyl-CoA + 0.0005 (13Z,16Z)-docosadienoyl-CoA + 0.0005 (15Z)-tetracosenoyl-CoA + 0.0124 (4Z,7Z,10Z,13Z,16Z)-docosapentaenoyl-CoA + 0.0269 (4Z,7Z,10Z,13Z,16Z,19Z)-docosahexaenoyl-CoA + 0.0005 (5Z,8Z,11Z)-eicosatrienoyl-CoA + 0.0043 (5Z,8Z,11Z,14Z,17Z)-eicosapentaenoyl-CoA + 0.0005 (6Z,9Z)-octadecadienoyl-CoA + 0.0027 (6Z,9Z,12Z,15Z)-octadecatetraenoyl-CoA + 0.0005 (6Z,9Z,12Z,15Z,18Z)-tetracosapentaenoyl-CoA + 0.0005 (6Z,9Z,12Z,15Z,18Z,21Z)-tetracosahexaenoyl-CoA + 0.0005 (7Z)-octadecenoyl-CoA + 0.0005 (7Z)-tetradecenoyl-CoA + 0.0031 (7Z,10Z,13Z,16Z)-docosatetraenoyl-CoA + 0.0101 (7Z,10Z,13Z,16Z,19Z)-docosapentaenoyl-CoA + 0.0005 (8Z,11Z)-eicosadienoyl-CoA + 0.0179 (8Z,11Z,14Z,17Z)-eicosatetraenoyl-CoA + 0.0005 (9E)-octadecenoyl-CoA + 0.0005 (9E)-tetradecenoyl-CoA + 0.0005 (9Z,12Z,15Z,18Z)-tetracosatetraenoyl-CoA + 0.0005 (9Z,12Z,15Z,18Z,21Z)-tetracosapentaenoyl-CoA + 0.0005 10,13,16,19-docosatetraenoyl-CoA + 0.0005 10,13,16-docosatrienoyl-CoA + 0.0005 12,15,18,21-tetracosatetraenoyl-CoA + 0.0005 13,16,19-docosatrienoyl-CoA + 0.0005 5-tetradecenoyl-CoA + 0.0053 7-hexadecenoyl-CoA + 0.0005 9-eicosenoyl-CoA + 0.0005 9-heptadecenoyl-CoA + 0.2118 arachidonoyl-CoA + 0.0266 cis-vaccenoyl-CoA + 0.0228 dihomo-gamma-linolenoyl-CoA + 0.0005 docosanoyl-CoA + 0.0005 eicosanoyl-CoA + 0.0012 gamma-linolenoyl-CoA + 0.0005 heneicosanoyl-CoA + 0.0005 heptadecanoyl-CoA + 0.0005 hexacosanoyl-CoA + 0.0005 hexacosenoyl-CoA + 0.0005 lauroyl-CoA + 0.0019 linolenoyl-CoA + 0.0678 linoleoyl-CoA + 0.0056 myristoyl-CoA + 0.0005 nonadecanoyl-CoA + 0.136 oleoyl-CoA + 0.0005 palmitoleoyl-CoA + 0.0678 palmitoyl-CoA + 0.0005 pentadecanoyl-CoA + 0.3553 stearoyl-CoA + 0.0005 tetracosanoyl-CoA + 0.0005 tricosanoyl-CoA + 0.0005 tridecanoyl-CoA → acyl-CoA-LD-PI pool (liver tissue)  (cytosol)
   Evidence: PMID 16137928

46. acyl-CoA-LD-SM pool (liver tissue) formation
   0.002 (10Z)-heptadecenoyl-CoA + 0.002 (11Z)-docosenoyl-CoA + 0.002 (11Z)-eicosenoyl-CoA + 0.002 (11Z,14Z)-eicosadienoyl-CoA + 0.002 (11Z,14Z,17Z)-eicosatrienoyl-CoA + 0.002 (13Z)-docosenoyl-CoA + 0.002 (13Z)-eicosenoyl-CoA + 0.002 (13Z)-octadecenoyl-CoA + 0.002 (13Z,16Z)-docosadienoyl-CoA + 0.002 (15Z)-tetracosenoyl-CoA + 0.002 (4Z,7Z,10Z,13Z,16Z)-docosapentaenoyl-CoA + 0.003 (4Z,7Z,10Z,13Z,16Z,19Z)-docosahexaenoyl-CoA + 0.002 (5Z,8Z,11Z)-eicosatrienoyl-CoA + 0.0068 (5Z,8Z,11Z,14Z,17Z)-eicosapentaenoyl-CoA + 0.002 (6Z,9Z)-octadecadienoyl-CoA + 0.002 (6Z,9Z,12Z,15Z)-octadecatetraenoyl-CoA + 0.002 (6Z,9Z,12Z,15Z,18Z)-tetracosapentaenoyl-CoA + 0.002 (6Z,9Z,12Z,15Z,18Z,21Z)-tetracosahexaenoyl-CoA + 0.002 (7Z)-octadecenoyl-CoA + 0.002 (7Z)-tetradecenoyl-CoA + 0.002 (7Z,10Z,13Z,16Z)-docosatetraenoyl-CoA + 0.002 (7Z,10Z,13Z,16Z,19Z)-docosapentaenoyl-CoA + 0.002 (8Z,11Z)-eicosadienoyl-CoA + 0.002 (8Z,11Z,14Z,17Z)-eicosatetraenoyl-CoA + 0.002 (9E)-octadecenoyl-CoA + 0.002 (9E)-tetradecenoyl-CoA + 0.002 (9Z,12Z,15Z,18Z)-tetracosatetraenoyl-CoA + 0.002 (9Z,12Z,15Z,18Z,21Z)-tetracosapentaenoyl-CoA + 0.002 10,13,16,19-docosatetraenoyl-CoA + 0.002 10,13,16-docosatrienoyl-CoA + 0.002 12,15,18,21-tetracosatetraenoyl-CoA + 0.002 13,16,19-docosatrienoyl-CoA + 0.002 5-tetradecenoyl-CoA + 0.0358 7-hexadecenoyl-CoA + 0.002 9-eicosenoyl-CoA + 0.002 9-heptadecenoyl-CoA + 0.0136 arachidonoyl-CoA + 0.0453 cis-vaccenoyl-CoA + 0.002 dihomo-gamma-linolenoyl-CoA + 0.002 docosanoyl-CoA + 0.002 eicosanoyl-CoA + 0.002 gamma-linolenoyl-CoA + 0.002 heneicosanoyl-CoA + 0.002 heptadecanoyl-CoA + 0.002 hexacosanoyl-CoA + 0.002 hexacosenoyl-CoA + 0.002 lauroyl-CoA + 0.0075 linolenoyl-CoA + 0.025 linoleoyl-CoA + 0.011 myristoyl-CoA + 0.002 nonadecanoyl-CoA + 0.061 oleoyl-CoA + 0.002 palmitoleoyl-CoA + 0.557 palmitoyl-CoA + 0.002 pentadecanoyl-CoA + 0.138 stearoyl-CoA + 0.002 tetracosanoyl-CoA + 0.002 tricosanoyl-CoA + 0.002 tridecanoyl-CoA → acyl-CoA-LD-SM pool (liver tissue)  (cytosol)
   Evidence: PMID 16137929

47. acyl-CoA-bile-PC pool formation
   0.0001 (10Z)-heptadecenoyl-CoA + 0.0001 (11Z)-docosenoyl-CoA + 0.0001 (11Z)-eicosenoyl-CoA + 0.0001 (11Z,14Z)-eicosadienoyl-CoA + 0.0001 (11Z,14Z,17Z)-eicosatrienoyl-CoA + 0.0001 (13Z)-docosenoyl-CoA + 0.0001 (13Z)-eicosenoyl-CoA + 0.0001 (13Z)-octadecenoyl-CoA + 0.0001 (13Z,16Z)-docosadienoyl-CoA + 0.0001 (15Z)-tetracosenoyl-CoA + 0.0016 (4Z,7Z,10Z,13Z,16Z)-docosapentaenoyl-CoA + 0.0081 (4Z,7Z,10Z,13Z,16Z,19Z)-docosahexaenoyl-CoA + 0.0001 (5Z,8Z,11Z)-eicosatrienoyl-CoA + 0.0003 (5Z,8Z,11Z,14Z,17Z)-eicosapentaenoyl-CoA + 0.0001 (6Z,9Z)-octadecadienoyl-CoA + 0.0025 (6Z,9Z,12Z,15Z)-octadecatetraenoyl-CoA + 0.0001 (6Z,9Z,12Z,15Z,18Z)-tetracosapentaenoyl-CoA + 0.0001 (6Z,9Z,12Z,15Z,18Z,21Z)-tetracosahexaenoyl-CoA + 0.0001 (7Z)-octadecenoyl-CoA + 0.0001 (7Z)-tetradecenoyl-CoA + 0.0032 (7Z,10Z,13Z,16Z)-docosatetraenoyl-CoA + 0.0018 (7Z,10Z,13Z,16Z,19Z)-docosapentaenoyl-CoA + 0.0001 (8Z,11Z)-eicosadienoyl-CoA + 0.0001 (8Z,11Z,14Z,17Z)-eicosatetraenoyl-CoA + 0.0001 (9E)-octadecenoyl-CoA + 0.0001 (9E)-tetradecenoyl-CoA + 0.0001 (9Z,12Z,15Z,18Z)-tetracosatetraenoyl-CoA + 0.0001 (9Z,12Z,15Z,18Z,21Z)-tetracosapentaenoyl-CoA + 0.0001 10,13,16,19-docosatetraenoyl-CoA + 0.0001 10,13,16-docosatrienoyl-CoA + 0.0001 12,15,18,21-tetracosatetraenoyl-CoA + 0.0001 13,16,19-docosatrienoyl-CoA + 0.0001 5-tetradecenoyl-CoA + 0.0229 7-hexadecenoyl-CoA + 0.0001 9-eicosenoyl-CoA + 0.0001 9-heptadecenoyl-CoA + 0.0521 arachidonoyl-CoA + 0.0217 cis-vaccenoyl-CoA + 0.0023 dihomo-gamma-linolenoyl-CoA + 0.0001 docosanoyl-CoA + 0.0001 eicosanoyl-CoA + 0.003 gamma-linolenoyl-CoA + 0.0001 heneicosanoyl-CoA + 0.0001 heptadecanoyl-CoA + 0.0001 hexacosanoyl-CoA + 0.0001 hexacosenoyl-CoA + 0.0001 lauroyl-CoA + 0.0119 linolenoyl-CoA + 0.281 linoleoyl-CoA + 0.0024 myristoyl-CoA + 0.0001 nonadecanoyl-CoA + 0.4226 oleoyl-CoA + 0.0001 palmitoleoyl-CoA + 0.12 palmitoyl-CoA + 0.0001 pentadecanoyl-CoA + 0.0384 stearoyl-CoA + 0.0001 tetracosanoyl-CoA + 0.0001 tricosanoyl-CoA + 0.0001 tridecanoyl-CoA → acyl-CoA-bile-PC pool  (cytosol)
   Evidence: PMID 3111757

48. cholesterol-ester pool formation and breakdown
   cholesterol-ester pool ⇌ 0.0004 cholesterol-ester-10,13,16,19-docosa + 0.0004 cholesterol-ester-10,13,16-docosa + 0.0004 cholesterol-ester-10-hepta + 0.0004 cholesterol-ester-11,14,17-eico + 0.0004 cholesterol-ester-11,14-eicosa + 0.0004 cholesterol-ester-11-docose + 0.0004 cholesterol-ester-11-eico + 0.0004 cholesterol-ester-12,15,18,21-tetracosa + 0.0004 cholesterol-ester-13,16,19-doco + 0.0004 cholesterol-ester-13,16-docosa + 0.0004 cholesterol-ester-13-docose + 0.0004 cholesterol-ester-13-eicose + 0.0004 cholesterol-ester-13-octade + 0.0004 cholesterol-ester-15-tetra + 0.0278 cholesterol-ester-4,7,10,13,16,19-doco + 0.0038 cholesterol-ester-4,7,10,13,16-docosa + 0.0116 cholesteryl (5Z,8Z,11Z,14Z,17Z)-eicosapentaenoate + 0.0004 cholesterol-ester-5,8,11-eico + 0.0004 cholesterol-ester-5-tetra + 0.0004 cholesterol-ester-6,9,12,15,18,21-tetra + 0.0004 cholesterol-ester-6,9,12,15,18-tetraco + 0.0025 cholesterol-ester-6,9,12,15-octa + 0.0004 cholesterol-ester-6,9-octa + 0.0059 cholesterol-ester-7,10,13,16,19-docosa + 0.0014 cholesterol-ester-7,10,13,16-docosa + 0.0004 cholesterol-ester-7-hexa + 0.0004 cholesterol-ester-7-octade + 0.0004 cholesterol-ester-7-tetrade + 0.0115 cholesterol-ester-8,11,14,17-eico + 0.0004 cholesterol-ester-8,11-eico + 0.0004 cholesterol-ester-9,12,15,18,21-tetra + 0.0004 cholesterol-ester-9,12,15,18-tetraco + 0.0004 cholesterol-ester-9-eicose + 0.0004 cholesterol-ester-9-heptade + 0.0004 cholesterol-ester-9-octa + 0.0004 cholesterol-ester-9-tetrade + 0.1083 cholesterol-ester-arach + 0.025 cholesterol-ester-cis-vac + 0.0215 cholesterol-ester-dihomo-gamma + 0.0004 cholesterol-ester-docosa + 0.0004 cholesterol-ester-eico + 0.0029 cholesterol-ester-gamma-lin + 0.0004 cholesterol-ester-heneico + 0.0004 cholesterol-ester-hepta + 0.0004 cholesterol-ester-hexacosa + 0.0004 cholesterol-ester-hexecose + 0.0004 cholesterol-ester-laur + 0.1915 cholesterol-ester-lin + 0.0084 cholesterol-ester-linolen + 0.0133 cholesterol-ester-myrist + 0.0004 cholesterol-ester-nanode + 0.1545 cholesterol-ester-ol + 0.222 cholesterol-ester-palm + 0.0219 cholesterol-ester-palmn + 0.0004 cholesterol-ester-penta + 0.1498 cholesterol-ester-stea + 0.0004 cholesterol-ester-tetraco + 0.0004 cholesterol-ester-trico + 0.0004 cholesterol-ester-tridec  (endoplasmic reticulum)

Subsystem: Pool reactions